One subsystem of Gut microbiome atlas model msp_0601c, a genome-scale metabolic model of Anaerofustis stercorihominis (metagenomic species pangenome msp_0601c): 13 reactions.
The model file names no subsystems; reactions are grouped by the subsystem or pathway that their identifiers have in BiGG, VMH, KEGG or MetaCyc, so a group may be only a fragment of its pathway.

- 2 Pyruvate + H+ → CO2 + ALCTT in the cytosol. 2-Acetolactate pyruvate-lyase (carboxylating) (EC 2.2.1.6, 4.1.3.18), no gene assigned.
- NADPH + H+ + ALCTT → NADP + 2,3-Dihydroxy-isovalerate in the cytosol. 2,3-Dihydroxy-3-methylbutanoate:NADP+ oxidoreductase (isomerizing) (EC 1.1.1.86), no gene assigned.
- 2,3-Dihydroxy-isovalerate → H2O + 3-Methyl-2-oxobutanoate in the cytosol. 2,3-Dihydroxy-3-methylbutanoate hydro-lyase (EC 4.2.1.9), no gene assigned.
- H2O + 3-Methyl-2-oxobutanoate + 5-10-Methylenetetrahydrofolate ⇌ Tetrahydrofolate + 2-Dehydropantoate in the cytosol. 5,10-Methylenetetrahydrofolate:3-methyl-2-oxobutanoate (EC 2.1.2.11), no gene assigned.
- NADPH + H+ + 2-Dehydropantoate → NADP + Pantoate in the cytosol. (R)-Pantoate:NADP+ 2-oxidoreductase (EC 1.1.1.169), no gene assigned.
- ATP + Pantetheine → ADP + Phosphopantetheine in the cytosol. ATP:pantothenate 4'-phosphotransferase (EC 2.7.1.33, 2.7.1.34), no gene assigned.
- ATP + Phosphopantetheine ⇌ PPi + Dephospho-CoA in the cytosol. ATP:pantetheine-4'-phosphate adenylyltransferase (EC 2.7.7.3), no gene assigned.
- ATP + Dephospho-CoA → ADP + CoA in the cytosol. ATP:dephospho-CoA 3'-phosphotransferase (EC 2.7.1.24), no gene assigned.
- ATP + N-Pantothenoylcysteine ⇌ ADP + (R)-4'-Phosphopantothenoyl-L-cysteine in the cytosol. ATP:pantothenate 4'-phosphotransferase (EC 2.7.1.33), no gene assigned.
- H+ + (R)-4'-Phosphopantothenoyl-L-cysteine → CO2 + Phosphopantetheine in the cytosol. N-[(R)-4'-Phosphopantothenoyl]-L-cysteine carboxy-lyase (EC 4.1.1.36), no gene assigned.
- CoA + apo-ACP → Adenosine 3-5-bisphosphate + ACP in the cytosol. CoA:apo-[acyl-carrier-protein] pantetheinephosphotransferase (EC 2.7.8.7), no gene assigned.
- ATP + PAN → ADP + 4-phosphopantothenate in the cytosol. ATP:pantothenate 4'-phosphotransferase (EC 2.7.1.33), no gene assigned.
- CTP + L-Cysteine + 4-phosphopantothenate → PPi + CMP + (R)-4'-Phosphopantothenoyl-L-cysteine in the cytosol. phosphopantothenate-cysteine ligase (EC 6.3.2.5), no gene assigned.

Subsystem: Pantothenate and CoA biosynthesis